Lysine metabolism in Bacillus clausii KSM-K16
Subsystem of AGORA 1.03 Bacillus clausii KSM-K16, a genome-scale metabolic model of Bacillus clausii KSM-K16. It holds 7 reactions and 8 genes.

1. 3-aminobutyryl-CoA ammonia-lyase (3ABUTCOAL)
   L-3-Aminobutyryl-CoA + H+ => crotonoyl-CoA(4-) + Ammonium  (cytosol)
   Genes: g.2880.peg.1664

2. Lysine biosynthesis AAA pathway 2/AcetylCoA to Lysine (ACCOALYS2)
   N2-Acetyl-L-aminoadipyl-delta-phosphate + NADPH => N2-Acetyl-L-aminoadipate semialdehyde + NADP+ + phosphate  (cytosol)
   Genes: g.2880.peg.1649

3. N-acetyl-L,L-diaminopimelate deacetylase (DAPDA), EC 3.5.1.47
   H2O + N6-Acetyl-LL-2,6-diaminoheptanedioate <=> LL-2,6-Diaminoheptanedioate + acetate  (cytosol)
   Genes: g.2880.peg.1394 or g.2880.peg.2590 or g.2880.peg.1462

4. diaminopimelate epimerase (DAPE), EC 5.1.1.7
   LL-2,6-Diaminoheptanedioate <=> meso-2,6-Diaminoheptanedioate  (cytosol)
   Genes: g.2880.peg.2386

5. diaminopimelate decarboxylase (DAPDC), EC 4.1.1.20
   meso-2,6-Diaminoheptanedioate + H+ => CO2 + L-lysinium(1+)  (cytosol)
   Genes: g.2880.peg.1202

6. lysine decarboxylase (LYSDC), EC 4.1.1.18
   H+ + L-lysinium(1+) => 1,5-Diaminopentane + CO2  (cytosol)
   Genes: g.2880.peg.1473

7. L-2-Amino-6-oxopimelate conversion to 2,3,4,5-Tetrahydrodipicolinate (spontaneous) (L2A6ODs)
   L-2-Amino-6-oxopimelate => H2O + H+ + 2,3,4,5-Tetrahydrodipicolinate  (cytosol)
   Genes: unknown gene

Genes: g.2880.peg.1664, g.2880.peg.1649, g.2880.peg.1394, g.2880.peg.2590, g.2880.peg.1462, g.2880.peg.1202, g.2880.peg.2386, g.2880.peg.1473